Pentose and glucuronate interconversions in Bacillus licheniformis ATCC 14580
Subsystem of AGORA 1.03 Bacillus licheniformis ATCC 14580, a genome-scale metabolic model of Bacillus licheniformis ATCC 14580. It holds 15 reactions and 26 genes.

1. arabinose-5-phosphate isomerase, EC 5.3.1.13
   D-ribulose 5-phosphate(2-) <-> D-Arabinose 5-phosphate  (cytosol)
   Genes: g.649.peg.3067

2. L-arabinitol:NADP oxidoreductase
   L-arabinitol + NADP+ <-> L-arabinose + H+ + NADPH  (cytosol)
   Genes: g.649.peg.2378 or g.649.peg.2220

3. L-arabinose isomerase, EC 5.3.1.4, 5.3.1.5
   L-arabinose <-> L-Ribulose  (cytosol)
   Genes: (g.649.peg.1020 or g.649.peg.2648) or (g.649.peg.4145 or g.649.peg.1387 or g.649.peg.551 or g.649.peg.3482)

4. D ribose aldose ketose isomerase
   D-ribose <-> D-ribulose  (cytosol)
   Genes: g.649.peg.1417

5. glucuronate isomerase (D-glucuronate), EC 5.3.1.12
   D-glucuronate <-> D-Fructuronate  (cytosol)
   Genes: g.649.peg.2062

6. Mannonate oxidoreductase, EC 1.1.1.57
   D-Mannonate + NAD+ <-> D-Fructuronate + H+ + NADH  (cytosol)
   Genes: g.649.peg.1193 or g.649.peg.719

7. glucuronate isomerase (D-galacturonate), EC 5.3.1.12
   D-Galacturonate <-> D-Tagaturonate  (cytosol)
   Genes: g.649.peg.2062

8. tagaturonate reductase, EC 1.1.1.58
   D-Altronate + NAD+ <-> H+ + NADH + D-Tagaturonate  (cytosol)
   Genes: g.649.peg.2454

9. D-mannonate hydrolyase, EC 4.2.1.8
   D-Mannonate -> 2-Dehydro-3-deoxy-D-gluconate + H2O  (cytosol)
   Genes: g.649.peg.1814 or g.649.peg.36

10. 2-dehydro-3-deoxygluconokinase, EC 2.7.1.178, 2.7.1.45
   2-Dehydro-3-deoxy-D-gluconate + ATP -> 2-Dehydro-3-deoxy-D-gluconate 6-phosphate + ADP + H+  (cytosol)
   Genes: g.649.peg.3643 or g.649.peg.809

11. L-ribulose-5-phosphate 3-epimerase
   L-Ribulose 5-phosphate <-> L-Xylulose 5-phosphate  (cytosol)
   Genes: 279010.5.peg.2886

12. L-ribulose-phosphate 4-epimerase, EC 5.1.3.4
   L-Ribulose 5-phosphate <-> D-xylulose 5-phosphate(2-)  (cytosol)
   Genes: g.649.peg.2242 or g.649.peg.1283

13. Rhamnulokinase
   ATP + L-xylulose <-> ADP + H+ + L-Xylulose 1-phosphate  (cytosol)
   Genes: g.649.peg.2953

14. UDPglucoseNAD+ oxidoreductase
   H2O + 2 NAD+ + UDPglucose <-> 3 H+ + 2 NADH + UDP-D-glucuronate  (cytosol)
   Genes: g.649.peg.3225 or g.649.peg.4246

15. xylose isomerase, EC 5.3.1.5
   aldehydo-D-xylose <-> D-xylulose  (cytosol)
   Genes: g.649.peg.3595 or g.649.peg.2733

Genes: g.649.peg.3067, g.649.peg.2378, g.649.peg.2220, g.649.peg.1020, g.649.peg.2648, g.649.peg.4145, g.649.peg.1387, g.649.peg.551, g.649.peg.3482, g.649.peg.3643, g.649.peg.809, g.649.peg.1417, g.649.peg.2062, g.649.peg.1193, g.649.peg.719, g.649.peg.1814, g.649.peg.36, 279010.5.peg.2886, g.649.peg.2242, g.649.peg.1283, g.649.peg.2953, g.649.peg.2454, g.649.peg.3225, g.649.peg.4246, g.649.peg.3595, g.649.peg.2733